De Novo Triacylglycerol Biosynthesis TG(i-19:0/i-24:0/12:0) (SMP0103679, PW104719)

Organism: Mus musculus
Category: Metabolic

Description:
A triglyceride (TG, triacylglycerol, TAG, or triacylglyceride) is an ester derived from glycerol and three fatty acids. Triglycerides are the main constituents of body fat in humans and other animals, as well as vegetable fat. They are also present in the blood to enable the bidirectional transference of adipose fat and blood glucose from the liver, and are a major component of human skin oils (Wikipedia). De novo biosynthesis of triglycerides is also known as the phosphatidic acid pathway, and it is mainly associated with the liver and adipose tissue. All membrane-localized enzymes are coloured dark green in the image. First, dihydroxyacetone phosphate (or glycerone phosphate) from glycolysis is used by the cytosolic enzyme glycerol-3-phosphate dehydrogenase [NAD(+)] to synthesize sn-glycerol 3-phosphate. Second, the mitochondrial outer membrane enzyme glycerol-3-phosphate acyltransferase esterifies an acyl-group to the sn-1 position of sn-glycerol 3-phosphate to form 1-acyl-sn-glycerol 3-phosphate (lysophosphatidic acid or LPA). The next three steps are localized to the endoplasmic reticulum membrane. The enzyme 1-acyl-sn-glycerol-3-phosphate acyltransferase converts LPA into phosphatidic acid (1,2-diacyl-sn-glycerol 3-phosphate) by esterifying an acyl-group to the sn-2 position of the glycerol backbone. Next, magnesium-dependent phosphatidate phosphatase catalyzes the conversion of phosphatidic acid into diacylglycerol. Last, the enzyme diacylglycerol O-acyltransferase synthesizes triacylglycerol from diacylglycerol and a fatty acyl-CoA.

Reactions:
1. NADH + Dihydroxyacetone phosphate + Hydrogen Ion => NAD + Glycerol 3-phosphate; catalysed by Glycerol-3-phosphate dehydrogenase [NAD(+)], cytoplasmic (Gpd1)
2. Isononadecanoyl-CoA + Glycerol 3-phosphate => Coenzyme A + LPA(i-19:0/0:0); catalysed by Glycerol-3-phosphate acyltransferase 1, mitochondrial (Gpam)
3. Transport: LPA(i-19:0/0:0) [Mitochondrial Outer Membrane] => LPA(i-19:0/0:0) [Endoplasmic Reticulum Membrane]
4. Isotetracosanoyl-CoA + LPA(i-19:0/0:0) => Coenzyme A + PA(i-19:0/i-24:0); catalysed by 1-acyl-sn-glycerol-3-phosphate acyltransferase beta (Agpat2)
5. Water + PA(i-19:0/i-24:0) => DG(i-19:0/i-24:0/0:0) + Phosphate; catalysed by Phosphatidate phosphatase LPIN1 (Lpin1)
6. DG(i-19:0/i-24:0/0:0) + Lauroyl-CoA => Coenzyme A + TG(i-19:0/i-24:0/12:0); catalysed by Diacylglycerol O-acyltransferase 1 (Dgat1)

Linked pathways:
Glycolysis via Dihydroxyacetone phosphate

Proteins:
Diacylglycerol O-acyltransferase 1 (Dgat1, Q9Z2A7); Glycerol-3-phosphate acyltransferase 1, mitochondrial (Gpam, Q61586); Phosphatidate phosphatase LPIN1 (Lpin1, Q91ZP3); 1-acyl-sn-glycerol-3-phosphate acyltransferase beta (Agpat2, Q8K3K7); Glycerol-3-phosphate dehydrogenase [NAD(+)], cytoplasmic (Gpd1, P13707)

Metabolites:
Coenzyme A; DG(i-19:0/i-24:0/0:0); Dihydroxyacetone phosphate; Glycerol 3-phosphate; Hydrogen Ion; Isononadecanoyl-CoA; Isotetracosanoyl-CoA; LPA(i-19:0/0:0); Lauroyl-CoA; NAD; NADH; PA(i-19:0/i-24:0); Phosphate; TG(i-19:0/i-24:0/12:0); Water